iCTH669 (Wheaties91/ctherm_tsacch_coculture): Reactions with no subsystem (part 2 of 2)
Organism: an organism or community that the file does not name
66 reactions and 119 genes.

- 24 CDPglycerol_c + 0.001 diglucosyl-1,2 diacylglycerol + 24 UDP glucose c => 24 CMP_c + 0.001 glucose substituted lipoteichoic acid + 72 H plus c + 24 UDP_c in the cytosol. Glucosyl-lipoteichoic acid synthesis, encoded by GenBank_sulfatase_Clo1313_2059 or GenBank_sulfatase_Clo1313_2170.
- 0.001 cpd11427_c + L Serine c <=> CMP_c + 0.001 L-1-phosphatidylserine in the cytosol. CDP-diacylglycerol-serine O-phosphatidyltransferase (EC 2.7.8.8), no gene assigned.
- H plus c + 0.001 L-1-phosphatidylserine => CO2_c + 0.001 phosphatidylethanolamine in the cytosol. Phosphatidylserine decarboxylase, no gene assigned.
- ATP_c + 2 CTP_c + 3 H plus c + cpd28576_c => 3 PPi_c + cpd28600_c in the cytosol. CTP,CTP,ATP:tRNA cytidylyl,cytidylyl,adenylyltransferase (EC 2.7.7.72), encoded by GenBank_polynucleotide_adenylyltransferase/metal_dependent_phosphohydrolase_Clo1313_0859 or GenBank_CBS_domain_containing_protein_Clo1313_1539.
- D fructose 6 phosphate c + PPi_c => D fructose 1 6 bisphosphate c + H plus c + Phosphate_c in the cytosol. PPi:D-fructose-6-phosphate 6-phosphotransferase (EC 2.7.1.56, 2.7.1.90, 2.7.1.11), encoded by GenBank_phosphofructokinase_Clo1313_1876 or GenBank_6__phosphofructokinase_Clo1313_0997.
- CTP_c + 2 H plus c + trnacyt => 6 H2O_c + PPi_c + trnacc in the cytosol. CTP:tRNA cytidylyltransferase (EC 2.7.7.72), encoded by GenBank_polynucleotide_adenylyltransferase/metal_dependent_phosphohydrolase_Clo1313_0859 or GenBank_CBS_domain_containing_protein_Clo1313_1539.
- 0.0269389 dATP_c + 0.0160814 dCTP_c + 0.0141142 dGTP_c + 0.0277426 TTP_c + 0.0422611 CTP_c + 0.0371285 GTP_c + 0.0658497 UTP_c + 0.23861 H2O_c + 0.299626 ATP_c => 0.26339 AMP_c + 0.502 H plus c + 0.502 PPi_c + biomass sub-pseudometabolite, neucleic acid component in the cytosol. C. therm biomass objective function for cellulose grown cultures, neucleic acid synthesis, encoded by GenBank_glycoside_hydrolase_family_9_Clo1313_1396 or GenBank_Carbohydrate_binding_family_6_Clo1313_2856 or GenBank_cellulosome_anchoring_protein_cohesin_region_Clo1313_0627 or GenBank_glycoside_hydrolase_family_9_Clo1313_1809 or GenBank_glycoside_hydrolase_family_9_Clo1313_1788 or GenBank_glycoside_hydrolase_family_11_Clo1313_0521 or GenBank_Dockerin_type_1_Clo1313_2202 or GenBank_glycoside_hydrolase_family_8_Clo1313_1960 or GenBank_glycoside_hydrolase_family_9_Clo1313_2189 or GenBank_Dockerin_type_1_Clo1313_1587 or GenBank_cellulosome_anchoring_protein_cohesin_region_Clo1313_0628 or GenBank_glycoside_hydrolase_family_9_Clo1313_1603 or GenBank_glycoside_hydrolase_family_5_Clo1313_1425 or GenBank_Dockerin_type_1_Clo1313_0851 or GenBank_glycoside_hydrolase_family_48_Clo1313_2747 or GenBank_glycoside_hydrolase_family_9_Clo1313_1477 or GenBank_Dockerin_type_1_Clo1313_0399 or GenBank_cellulosome_anchoring_protein_cohesin_region_Clo1313_1487 or GenBank_cellulosome_anchoring_protein_cohesin_region_Clo1313_0629 or GenBank_glycoside_hydrolase_family_18_Clo1313_1959 or GenBank_glycoside_hydrolase_family_9_Clo1313_0400 or GenBank_glycoside_hydrolase_family_9_Clo1313_1694 or GenBank_glycoside_hydrolase_family_5_Clo1313_1701 or GenBank_glycoside_hydrolase_family_9_Clo1313_1808 or GenBank_glycoside_hydrolase_family_16_Clo1313_2022 or GenBank_glycoside_hydrolase_family_10_Clo1313_2530 or GenBank_glycoside_hydrolase_family_9_Clo1313_1955 or GenBank_glycosyl_hydrolase_53_domain_protein_Clo1313_0849 or GenBank_glycoside_hydrolase_family_10_Clo1313_2635 or GenBank_glycoside_hydrolase_family_5_Clo1313_1816 or GenBank_glycoside_hydrolase_family_5_Clo1313_0413 or GenBank_glycoside_hydrolase_family_9_Clo1313_1659 or GenBank_glycoside_hydrolase_family_9_Clo1313_1604 or GenBank_coagulation_factor_5/8_type_domain_protein_Clo1313_1398 or GenBank_glycoside_hydrolase_family_9_Clo1313_0350 or GenBank_Dockerin_type_1_Clo1313_0135 or GenBank_glycoside_hydrolase_family_10_Clo1313_0177 or GenBank_glycoside_hydrolase_family_9_Clo1313_0349 or GenBank_Glucan_endo__1,3__beta__D__glucosidase_Clo1313_0397 or GenBank_Dockerin_type_1_Clo1313_0420 or GenBank_glycoside_hydrolase_family_18_Clo1313_0436 or GenBank_Dockerin_type_1_Clo1313_0685 or GenBank_Dockerin_type_1_Clo1313_1300 or GenBank_glycoside_hydrolase_family_10_Clo1313_1305 or GenBank_glycoside_hydrolase_family_81_Clo1313_1564 or GenBank_glycoside_hydrolase_family_13_domain_protein_Clo1313_1588 or GenBank_Dockerin_type_1_Clo1313_1786 or GenBank_type_3a_cellulose__binding_domain_protein_Clo1313_1817 or GenBank_glycoside_hydrolase_family_3_domain_protein_Clo1313_1904 or GenBank_type_3a_cellulose__binding_domain_protein_Clo1313_1958 or GenBank_type_3a_cellulose__binding_domain_protein_Clo1313_1962 or GenBank_Spore_coat_protein_CotH_Clo1313_1990 or GenBank_Dockerin_type_1_Clo1313_2122 or GenBank_type_3a_cellulose__binding_domain_protein_Clo1313_2173 or GenBank_Spore_coat_protein_CotH_Clo1313_2188 or GenBank_glycoside_hydrolase_family_5_Clo1313_2233 or GenBank_glycoside_hydrolase_15__related_protein_Clo1313_2460 or GenBank_Dockerin_type_1_Clo1313_2564 or GenBank_Dockerin_type_1_Clo1313_2693 or GenBank_glycoside_hydrolase_family_10_Clo1313_2777 or GenBank_Carbohydrate_binding_family_6_Clo1313_2793 or GenBank_glycoside_hydrolase_family_43_Clo1313_2794 or GenBank_glycoside_hydrolase_family_5_Clo1313_2805 or GenBank_glucosyl_hydrolase_family_protein_Clo1313_2826 or GenBank_Dockerin_type_1_Clo1313_2944 or GenBank_DNA__directed_RNA_polymerase,_beta_subunit_Clo1313_0313 or GenBank_DNA__directed_RNA_polymerase,_beta'_subunit_Clo1313_0314 or GenBank_DNA__directed_RNA_polymerase,_alpha_subunit_Clo1313_0474 or GenBank_DNA__directed_RNA_polymerase,_omega_subunit_Clo1313_0942.
- ATP_c + 6 H2O_c + trnacc + H plus c => PPi_c + cpd28600_c in the cytosol. ATP:tRNA adenylyltransferase (EC 2.7.7.72), encoded by GenBank_polynucleotide_adenylyltransferase/metal_dependent_phosphohydrolase_Clo1313_0859 or GenBank_CBS_domain_containing_protein_Clo1313_1539.
- 2 GTP_c <=> cdiGMP_c + 2 PPi_c in the cytosol. GTP:GTP guanylyltransferase (EC 2.7.7.65), encoded by GenBank_diguanylate_cyclase_with_GAF_sensor_Clo1313_2852 or GenBank_response_regulator_receiver_modulated_diguanylate_cyclase_Clo1313_2478 or GenBank_diguanylate_cyclase_Clo1313_1339 or GenBank_diguanylate_cyclase_and_metal_dependent_phosphohydrolase_Clo1313_1956 or GenBank_diguanylate_cyclase_and_metal_dependent_phosphohydrolase_Clo1313_2091 or GenBank_diguanylate_cyclase_and_metal_dependent_phosphohydrolase_Clo1313_2103.
- H plus c + NADH_c => hydrogen gas + NAD_c in the cytosol. Bidirectional [NiFe] Hydrogenase (Fe-H2)2 (EC 1.12.1.3), encoded by GenBank_biotin_and_thiamin_synthesis_associated_Clo1313_1571 or GenBank_small_GTP__binding_protein_Clo1313_2190 or GenBank_Radical_SAM_domain_protein_Clo1313_2531 or GenBank_hydrogenase,_Fe__only_Clo1313_0554 or GenBank_NADH_dehydrogenase_quinone_Clo1313_1882 or GenBank_ferredoxin_Clo1313_1883 or GenBank_hydrogenase,_Fe__only_Clo1313_1881 or GenBank_NADH__quinone_oxidoreductase,_E_subunit_Clo1313_1885.
- 2 Reducedferredoxin_c + 3 H plus c + NADH_c => 2 Oxidizedferredoxin_c + 2 hydrogen gas + NAD_c in the cytosol. Bifurcating Hydrogenase (EC 1.12.1.4), encoded by GenBank_biotin_and_thiamin_synthesis_associated_Clo1313_1571 or GenBank_small_GTP__binding_protein_Clo1313_2190 or GenBank_Radical_SAM_domain_protein_Clo1313_2531 or GenBank_hydrogenase,_Fe__only_Clo1313_1791 or GenBank_NADH_dehydrogenase_quinone_Clo1313_1792 or GenBank_NADH_dehydrogenase_ubiquinone_24_kDa_subunit_Clo1313_1793.
- 0.001 1 2 Diacyl sn glycerol c + 3 UDP glucose c <=> 6 H plus c + 0.001 triglucosyl-1,2 diacylglycerol + 3 UDP_c in the cytosol. Glucosyl DAG synthesis, no gene assigned.
- H plus c + Isobutyryl CoA c + NADH_c => 2 methylpropanal c + CoA_c + NAD_c in the cytosol. Isobutyryl-CoA reductase (NADH) (EC 1.1.1.1, 1.2.1.57), encoded by GenBank_iron__containing_alcohol_dehydrogenase_Clo1313_1798.
- H plus c + Isobutyryl CoA c + NADPH_c => 2 methylpropanal c + CoA_c + NADP_c in the cytosol. Isobutyryl-CoA reductase (NADPH) (EC 1.1.1.1, 1.2.1.57), encoded by GenBank_iron__containing_alcohol_dehydrogenase_Clo1313_1798.
- H plus c + NADH_c + Propanal_c => NAD_c + 1-propanol in the cytosol. Aldehyde dehydrogenase propanal NAD, encoded by GenBank_hypothetical_protein_Clo1313_1805.
- H plus c + NADPH_c + Propanal_c => NADP_c + 1-propanol in the cytosol. Aldehyde dehydrogenase propanal NADP, encoded by GenBank_hypothetical_protein_Clo1313_1805.
- 2 Methylbutanal c + H plus c + NADPH_c => 2 methyl 1 butanol c + NADP_c in the cytosol. Aldehyde dehydrogenase 2 methylbutanol NADP, encoded by GenBank_hypothetical_protein_Clo1313_1805.
- 3 Methylbutanal c + H plus c + NADH_c => Isoamyl alcohol c + NAD_c in the cytosol. Aldehyde dehydrogenase isobutyl alcohol NAD, encoded by GenBank_hypothetical_protein_Clo1313_1805.
- Fumarate_c + H plus c + NADH_c => NAD_c + Succinate_c in the cytosol. Fumarate reductase (NADH), no gene assigned.
- GTP_c + Formate_c + H plus c => dGTP_c + CO2_c + H2O_c in the cytosol. GTP:formate 2'-oxidoreductase (EC 1.1.98.6), encoded by GenBank_anaerobic_ribonucleoside__triphosphate_reductase_Clo1313_1580.
- N Acetylmuramoyl Ala c + H2O_c => N Acetylmuramate c + L Alanine c in the cytosol. N-Acetylmuramoyl-Ala amidohydrolase (EC 3.5.1.28), encoded by GenBank_spore_cortex__lytic_enzyme_Clo1313_0046 or GenBank_cell_wall_hydrolase/autolysin_Clo1313_1176 or GenBank_cell_wall_hydrolase/autolysin_Clo1313_2048 or GenBank_spore_cortex__lytic_enzyme_Clo1313_2624 or GenBank_cell_wall_hydrolase/autolysin_Clo1313_2477 or GenBank_cell_wall_hydrolase_SleB_Clo1313_3013 or GenBank_copper_amine_oxidase__like_domain__containing_protein_Clo1313_1986 or GenBank_N__acetylmuramoyl__L__alanine_amidase_family_2_Clo1313_2380 or GenBank_N__acetylmuramoyl__L__alanine_amidase_family_2_Clo1313_0370 or GenBank_cell_wall_hydrolase/autolysin_Clo1313_1198.
- 6 Hydroxycyclohex 1 enecarbonyl CoA c + H2O_c <=> 2,6-Dihydroxycyclohexane-1-carboxyl-CoA in the cytosol. [unnamed] (EC 4.2.1.-), encoded by GenBank_polysaccharide_biosynthesis_protein_CapD_Clo1313_2997 or GenBank_polysaccharide_biosynthesis_protein_CapD_Clo1313_0239 or GenBank_polysaccharide_biosynthesis_protein_CapD_Clo1313_2905.
- H2O_c + 0.001 cpd11454_c => H plus c + 0.001 Phosphatidylglycerol_c + Phosphate_c in the cytosol. Phosphatidylglycerophosphatase (EC 3.1.3.27), no gene assigned.
- ATP_c + Formate_c + H plus c => dATP_c + CO2_c + H2O_c in the cytosol. ATP:formate 2'-oxidoreductase (EC 1.1.98.6), encoded by GenBank_anaerobic_ribonucleoside__triphosphate_reductase_Clo1313_1580.
- 24 D Alanine c + 24 ATP_c + 24 CDPglycerol_c + 0.001 diglucosyl-1,2 diacylglycerol + 24 H2O_c => 0.001 d-alanine substituted lipoteichoic acid + 24 AMP_c + 24 CMP_c + 24 H plus c + 24 PPi_c in the cytosol. Alanyl-lipoteichoic acid synthesis, encoded by GenBank_sulfatase_Clo1313_2059 or GenBank_sulfatase_Clo1313_2170.
- UTP_c + Formate_c + H plus c => dUTP_c + CO2_c + H2O_c in the cytosol. UTP:formate 2'-oxidoreductase (EC 1.1.98.6), encoded by GenBank_anaerobic_ribonucleoside__triphosphate_reductase_Clo1313_1580.
- 45 D Alanine c + 45 ATP_c + 45 CDPglycerol_c + 45 H2O_c + UDP N acetylglucosamine c + UDP N acetyl D mannosamine c => Alanyl-glycerol teichoic acid + 45 AMP_c + 45 CMP_c + 90 H plus c + 45 PPi_c + UDP_c + UMP_c in the cytosol. Alanyl Teichoic Acid Synthesis, encoded by GenBank_sulfatase_Clo1313_2059 or GenBank_sulfatase_Clo1313_2170.
- CTP_c + Formate_c + H plus c => dCTP_c + CO2_c + H2O_c in the cytosol. CTP:formate 2'-oxidoreductase (EC 1.1.98.6), encoded by GenBank_anaerobic_ribonucleoside__triphosphate_reductase_Clo1313_1580.
- 45 CDPglycerol_c + H2O_c + UDP N acetylglucosamine c + UDP N acetyl D mannosamine c + 45 UDP glucose c => 45 CMP_c + glycerol teichoic acid unlinked glucose substituted + 91 H plus c + 46 UDP_c + UMP_c in the cytosol. Glucosyl Teichoic Acid Synthesis, encoded by GenBank_sulfatase_Clo1313_2059 or GenBank_sulfatase_Clo1313_2170.
- 30 H2O_c + 30 UDP N acetyl D galactosamine c + 30 UDP glucose c => 60 H plus c + minor teichoic acid (tcam, acetylgalactosamine glucose phosphate) + 30 UDP_c + 30 UMP_c in the cytosol. Minor Teichoic Acid Synthesis, encoded by GenBank_sulfatase_Clo1313_2059 or GenBank_sulfatase_Clo1313_2170.
- 2-Iminobutanoate + H2O_c => 2 Oxobutyrate c + NH3_c in the cytosol. 2-iminobutanoate aminohydrolase (EC 3.5.99.10), encoded by GenBank_endoribonuclease_L__PSP_Clo1313_0387.
- 2-Iminopropanoate + H2O_c => Pyruvate_c + NH3_c in the cytosol. 2-iminopropanoate aminohydrolase (EC 3.5.99.10), encoded by GenBank_endoribonuclease_L__PSP_Clo1313_0387.
- 2 Hydroxyethyl ThPP c + Pyruvate_c => ALCTT_c + TPP_c in the cytosol. 2-Acetolactate pyruvate-lyase (carboxylating) (EC 2.2.1.6), encoded by GenBank_acetolactate_synthase,_large_subunit,_biosynthetic_type_Clo1313_0099 or GenBank_acetolactate_synthase,_small_subunit_Clo1313_0100 or GenBank_acetolactate_synthase,_large_subunit,_biosynthetic_type_Clo1313_0305.
- ATP_c + L Lysine c + 0.001 Phosphatidylglycerol_c => AMP_c + 0.001 3-O-L-Lysyl-1-O-phosphatidylglycerol + 2 H plus c + PPi_c in the cytosol. Phosphatidylglycerol Synthesis, no gene assigned.
- 24 CDPglycerol_c + 0.001 diglucosyl-1,2 diacylglycerol + 24 UDP N acetylglucosamine c => 0.001 n-acetyl-d-glucosamine substituted lipoteichoic acid + 24 CMP_c + 72 H plus c + 24 UDP_c in the cytosol. Glucosamino-lipoteichoic acid synthesis, encoded by GenBank_sulfatase_Clo1313_2059 or GenBank_sulfatase_Clo1313_2170.
- 24 CDPglycerol_c + 0.001 diglucosyl-1,2 diacylglycerol => 24 CMP_c + 24 H plus c + 0.001 unsubstituted lipoteichoic acid in the cytosol. Lipoteichoic acid synthesis, encoded by GenBank_sulfatase_Clo1313_2059 or GenBank_sulfatase_Clo1313_2170.
- CTP_c + 0.001 cpd11422_c => 0.001 cpd11427_c + PPi_c in the cytosol. CDP-Diacylglycerol Synthase (EC 2.7.7.41), encoded by GenBank_phosphatidate_cytidylyltransferase_Clo1313_1215.
- CTP_c + cpd28576_c => PPi_c + trnacyt in the cytosol. CTP:tRNA cytidylyltransferase (EC 2.7.7.72), encoded by GenBank_polynucleotide_adenylyltransferase/metal_dependent_phosphohydrolase_Clo1313_0859 or GenBank_CBS_domain_containing_protein_Clo1313_1539.
- 1 3 Bisphospho D glycerate c + GDP_c => 3 Phosphoglycerate c + GTP_c in the cytosol. GTP dependent Phosphoglycerate kinase (EC 2.7.2.10), encoded by GenBank_Phosphoglycerate_kinase_Clo1313_2094.
- Undecaprenyl diphospho N acetylmuramoyl N acetylglucosamine L ala D glu meso 2 6 diaminopimeloyl D ala D ala c => peptidoglycan + Bactoprenyl diphosphate c in the cytosol. Peptidoglycan synthesis, no gene assigned.
- 0.102616 peptidoglycan => biomass sub-pseudometabolite, glycogen component in the cytosol. C. therm biomass objective function for cellulose grown cultures, glycogen component, encoded by GenBank_glycoside_hydrolase_family_9_Clo1313_1396 or GenBank_Carbohydrate_binding_family_6_Clo1313_2856 or GenBank_cellulosome_anchoring_protein_cohesin_region_Clo1313_0627 or GenBank_glycoside_hydrolase_family_9_Clo1313_1809 or GenBank_glycoside_hydrolase_family_9_Clo1313_1788 or GenBank_glycoside_hydrolase_family_11_Clo1313_0521 or GenBank_Dockerin_type_1_Clo1313_2202 or GenBank_glycoside_hydrolase_family_8_Clo1313_1960 or GenBank_glycoside_hydrolase_family_9_Clo1313_2189 or GenBank_Dockerin_type_1_Clo1313_1587 or GenBank_cellulosome_anchoring_protein_cohesin_region_Clo1313_0628 or GenBank_glycoside_hydrolase_family_9_Clo1313_1603 or GenBank_glycoside_hydrolase_family_5_Clo1313_1425 or GenBank_Dockerin_type_1_Clo1313_0851 or GenBank_glycoside_hydrolase_family_48_Clo1313_2747 or GenBank_glycoside_hydrolase_family_9_Clo1313_1477 or GenBank_Dockerin_type_1_Clo1313_0399 or GenBank_cellulosome_anchoring_protein_cohesin_region_Clo1313_1487 or GenBank_cellulosome_anchoring_protein_cohesin_region_Clo1313_0629 or GenBank_glycoside_hydrolase_family_18_Clo1313_1959 or GenBank_glycoside_hydrolase_family_9_Clo1313_0400 or GenBank_glycoside_hydrolase_family_9_Clo1313_1694 or GenBank_glycoside_hydrolase_family_5_Clo1313_1701 or GenBank_glycoside_hydrolase_family_9_Clo1313_1808 or GenBank_glycoside_hydrolase_family_16_Clo1313_2022 or GenBank_glycoside_hydrolase_family_10_Clo1313_2530 or GenBank_glycoside_hydrolase_family_9_Clo1313_1955 or GenBank_glycosyl_hydrolase_53_domain_protein_Clo1313_0849 or GenBank_glycoside_hydrolase_family_10_Clo1313_2635 or GenBank_glycoside_hydrolase_family_5_Clo1313_1816 or GenBank_glycoside_hydrolase_family_5_Clo1313_0413 or GenBank_glycoside_hydrolase_family_9_Clo1313_1659 or GenBank_glycoside_hydrolase_family_9_Clo1313_1604 or GenBank_coagulation_factor_5/8_type_domain_protein_Clo1313_1398 or GenBank_glycoside_hydrolase_family_9_Clo1313_0350 or GenBank_Dockerin_type_1_Clo1313_0135 or GenBank_glycoside_hydrolase_family_10_Clo1313_0177 or GenBank_glycoside_hydrolase_family_9_Clo1313_0349 or GenBank_Glucan_endo__1,3__beta__D__glucosidase_Clo1313_0397 or GenBank_Dockerin_type_1_Clo1313_0420 or GenBank_glycoside_hydrolase_family_18_Clo1313_0436 or GenBank_Dockerin_type_1_Clo1313_0685 or GenBank_Dockerin_type_1_Clo1313_1300 or GenBank_glycoside_hydrolase_family_10_Clo1313_1305 or GenBank_glycoside_hydrolase_family_81_Clo1313_1564 or GenBank_glycoside_hydrolase_family_13_domain_protein_Clo1313_1588 or GenBank_Dockerin_type_1_Clo1313_1786 or GenBank_type_3a_cellulose__binding_domain_protein_Clo1313_1817 or GenBank_glycoside_hydrolase_family_3_domain_protein_Clo1313_1904 or GenBank_type_3a_cellulose__binding_domain_protein_Clo1313_1958 or GenBank_type_3a_cellulose__binding_domain_protein_Clo1313_1962 or GenBank_Spore_coat_protein_CotH_Clo1313_1990 or GenBank_Dockerin_type_1_Clo1313_2122 or GenBank_type_3a_cellulose__binding_domain_protein_Clo1313_2173 or GenBank_Spore_coat_protein_CotH_Clo1313_2188 or GenBank_glycoside_hydrolase_family_5_Clo1313_2233 or GenBank_glycoside_hydrolase_15__related_protein_Clo1313_2460 or GenBank_Dockerin_type_1_Clo1313_2564 or GenBank_Dockerin_type_1_Clo1313_2693 or GenBank_glycoside_hydrolase_family_10_Clo1313_2777 or GenBank_Carbohydrate_binding_family_6_Clo1313_2793 or GenBank_glycoside_hydrolase_family_43_Clo1313_2794 or GenBank_glycoside_hydrolase_family_5_Clo1313_2805 or GenBank_glucosyl_hydrolase_family_protein_Clo1313_2826 or GenBank_Dockerin_type_1_Clo1313_2944.
- 45 CDPglycerol_c + UDP N acetylglucosamine c + UDP N acetyl D mannosamine c => 45 CMP_c + glycerol teichoic acid unlinked unsubstituted + 46 H plus c + UDP_c + UMP_c in the cytosol. Glycerol Teichoic Acid Synthesis, encoded by GenBank_sulfatase_Clo1313_2059 or GenBank_sulfatase_Clo1313_2170.
- 3 Glucose equivalents => Cellotriose_e + 2 H2O_e in the extracellular space. Glucose equivalent conversion 3, no gene assigned.
- 4 Glucose equivalents => Cellotetraose_e + 3 H2O_e in the extracellular space. Glucose equivalent conversion 4, no gene assigned.
- 5 Glucose equivalents => Cellopentaose_e + 4 H2O_e in the extracellular space. Glucose equivalent conversion 5, no gene assigned.
- 6 Glucose equivalents => Cellohexaose_e + 5 H2O_e in the extracellular space. Glucose equivalent conversion 6, no gene assigned.